AGORA2 Dorea formicigenerans ATCC 27755: Glycerophospholipid metabolism (part 2 of 2)
Organism: Dorea formicigenerans ATCC 27755
175 reactions and 21 genes.

91. anteisoheptadecanoyl-UDP-glucosyltransferase (diglucosyl)
   Monoglucosyl-1,2 dianteisoheptadecanoylglycerol + UDPglucose ⇌ Diglucosyl-1,2 dianteisoheptadecanoylglycerol + proton + UDP  (cytosol)
   MetaNetX MNXR80520

92. anteisoheptadecanoyl-Diacylglycerol kinase, EC 2.7.1.107
   1,2-Dianteisoheptadecanoyl-sn-glycerol + ATP → ADP + proton + 1,2-dianteisoheptadecanoyl-sn-glycerol 3-phosphate (14-methyl-hexadecanoyl, anteiso-C17)  (cytosol)
   Genes: g.1356.peg.1461
   MetaNetX MNXR28711

93. isotetradecanoyl-glycerol-3-phosphate O-acyltransferase, EC 2.3.1.15
   Glycerol 3-phosphate + proton + fa1coa,Iso-C14:0 CoA Isotetradecanoyl-CoA → 1-isotetradecanoyl-sn-glycerol 3-phosphate (12-methyl-tridecanoyl, iso-C14) + Coenzyme A  (cytosol)
   Genes: g.1356.peg.2582 and g.1356.peg.494
   MetaNetX MNXR28664

94. isotetradecanoyl-1-acylglycerol-3-phosphate O-acyltransferase, EC 2.3.1.51
   1-isotetradecanoyl-sn-glycerol 3-phosphate (12-methyl-tridecanoyl, iso-C14) + fa1coa,Iso-C14:0 CoA Isotetradecanoyl-CoA → Coenzyme A + proton + 1,2-diisotetradecanoyl-sn-glycerol 3-phosphate (12-methyl-tridecanoyl, iso-C14)  (cytosol)
   Genes: g.1356.peg.10 or g.1356.peg.1081
   MetaNetX MNXR28673

95. isotetradecanoyl-phosphatidate cytidylyltransferase, EC 2.7.7.41
   CTP + proton + 1,2-diisotetradecanoyl-sn-glycerol 3-phosphate (12-methyl-tridecanoyl, iso-C14) → CDP-1,2-diisotetradecanoylglycerol (12-methyl-tridecanoyl, iso-C14) + Diphosphate  (cytosol)
   Genes: g.1356.peg.2249
   MetaNetX MNXR80503

96. isotetradecanoyl-CDPdiacylglycerolsn-glycerol-3-phosphate 3-phosphatidyltransferase, EC 2.7.8.5
   CDP-1,2-diisotetradecanoylglycerol (12-methyl-tridecanoyl, iso-C14) + Glycerol 3-phosphate → CMP + proton + Phosphatidylglycerophosphate (12-methyltridecanoyl, iso-C14)  (cytosol)
   Genes: g.1356.peg.1274 or g.1356.peg.2538
   MetaNetX MNXR28718

97. isotetradecanoyl-CDPdiacylglycerol-serine O-phosphatidyltransferase, EC 2.7.8.8
   CDP-1,2-diisotetradecanoylglycerol (12-methyl-tridecanoyl, iso-C14) + L-serine → CMP + proton + Phosphatidylserine (12-methyl-tridecanoyl, iso-C14)  (cytosol)
   Genes: g.1356.peg.1503
   MetaNetX MNXR28685

98. isotetradecanoyl-phosphatidylserine decarboxylase, EC 4.1.1.65
   proton + Phosphatidylserine (12-methyl-tridecanoyl, iso-C14) → Carbon dioxide + Phosphatidylethanolamine (12-methyl-tridecanoyl, iso-C14)  (cytosol)
   Genes: g.1356.peg.1423
   MetaNetX MNXR28691

99. isopentadecanoyl-glycerol-3-phosphate O-acyltransferase, EC 2.3.1.15
   Glycerol 3-phosphate + proton + fa3coa,Iso-C15:0 CoA Isopentadecanoyl-CoA → 1-isopentadecanoyl-sn-glycerol 3-phosphate (13-methyl-tetradecanoyl, iso-C15) + Coenzyme A  (cytosol)
   Genes: g.1356.peg.494 and g.1356.peg.2582
   MetaNetX MNXR28665

100. isopentadecanoyl-1-acylglycerol-3-phosphate O-acyltransferase, EC 2.3.1.51
   1-isopentadecanoyl-sn-glycerol 3-phosphate (13-methyl-tetradecanoyl, iso-C15) + fa3coa,Iso-C15:0 CoA Isopentadecanoyl-CoA → Coenzyme A + proton + 1,2-diisopentadecanoyl-sn-glycerol 3-phosphate (13-methyl-tetradecanoyl, iso-C15)  (cytosol)
   Genes: g.1356.peg.1081 or g.1356.peg.10
   MetaNetX MNXR28674

101. isopentadecanoyl-phosphatidate cytidylyltransferase, EC 2.7.7.41
   CTP + proton + 1,2-diisopentadecanoyl-sn-glycerol 3-phosphate (13-methyl-tetradecanoyl, iso-C15) → CDP-1,2-diisopentadecanoylglycerol (13-methyl-tetradecanoyl, iso-C15) + Diphosphate  (cytosol)
   Genes: g.1356.peg.2249
   MetaNetX MNXR80504

102. isopentadecanoyl-CDPdiacylglycerolsn-glycerol-3-phosphate 3-phosphatidyltransferase, EC 2.7.8.5
   CDP-1,2-diisopentadecanoylglycerol (13-methyl-tetradecanoyl, iso-C15) + Glycerol 3-phosphate → CMP + proton + Phosphatidylglycerophosphate (13-methyltetradecanoyl, iso-C15)  (cytosol)
   Genes: g.1356.peg.1274 or g.1356.peg.2538
   MetaNetX MNXR28719

103. isopentadecanoyl-CDPdiacylglycerol-serine O-phosphatidyltransferase, EC 2.7.8.8
   CDP-1,2-diisopentadecanoylglycerol (13-methyl-tetradecanoyl, iso-C15) + L-serine → CMP + proton + Phosphatidylserine (13-methyl-tetradecanoyl, iso-C15)  (cytosol)
   Genes: g.1356.peg.1503
   MetaNetX MNXR28686

104. isopentadecanoyl-phosphatidylserine decarboxylase, EC 4.1.1.65
   proton + Phosphatidylserine (13-methyl-tetradecanoyl, iso-C15) → Carbon dioxide + Phosphatidylethanolamine (13-methyl-tetradecanoyl, iso-C15)  (cytosol)
   Genes: g.1356.peg.1423
   MetaNetX MNXR28692

105. isohexadecanoyl-glycerol-3-phosphate O-acyltransferase, EC 2.3.1.15
   Glycerol 3-phosphate + proton + fa6coa,Iso-C16:0 CoA Isohexadecanoyl-CoA → 1-isohexadecanoyl-sn-glycerol 3-phosphate (14-methyl-pentadecanoyl, iso-C16) + Coenzyme A  (cytosol)
   Genes: g.1356.peg.2582 and g.1356.peg.494
   MetaNetX MNXR28667

106. isohexadecanoyl-1-acylglycerol-3-phosphate O-acyltransferase, EC 2.3.1.51
   1-isohexadecanoyl-sn-glycerol 3-phosphate (14-methyl-pentadecanoyl, iso-C16) + fa6coa,Iso-C16:0 CoA Isohexadecanoyl-CoA → Coenzyme A + proton + 1,2-diisohexadecanoyl-sn-glycerol 3-phosphate (14-methyl-pentadecanoyl, iso-C16)  (cytosol)
   Genes: g.1356.peg.10 or g.1356.peg.1081
   MetaNetX MNXR28676

107. isohexadecanoyl-phosphatidate cytidylyltransferase, EC 2.7.7.41
   CTP + proton + 1,2-diisohexadecanoyl-sn-glycerol 3-phosphate (14-methyl-pentadecanoyl, iso-C16) → CDP-1,2-diisohexadecanoylglycerol (14-methyl-pentadecanoyl, iso-C16) + Diphosphate  (cytosol)
   Genes: g.1356.peg.2249
   MetaNetX MNXR80506

108. isohexadecanoyl-CDPdiacylglycerolsn-glycerol-3-phosphate 3-phosphatidyltransferase, EC 2.7.8.5
   CDP-1,2-diisohexadecanoylglycerol (14-methyl-pentadecanoyl, iso-C16) + Glycerol 3-phosphate → CMP + proton + Phosphatidylglycerophosphate (14-methylpentadecanoyl, iso-C16)  (cytosol)
   Genes: g.1356.peg.1274 or g.1356.peg.2538
   MetaNetX MNXR28721

109. isohexadecanoyl-CDPdiacylglycerol-serine O-phosphatidyltransferase, EC 2.7.8.8
   CDP-1,2-diisohexadecanoylglycerol (14-methyl-pentadecanoyl, iso-C16) + L-serine → CMP + proton + Phosphatidylserine (14-methyl-pentadecanoyl, iso-C16)  (cytosol)
   Genes: g.1356.peg.1503
   MetaNetX MNXR28688

110. isohexadecanoyl-phosphatidylserine decarboxylase, EC 4.1.1.65
   proton + Phosphatidylserine (14-methyl-pentadecanoyl, iso-C16) → Carbon dioxide + Phosphatidylethanolamine (14-methyl-pentadecanoyl, iso-C16)  (cytosol)
   Genes: g.1356.peg.1423
   MetaNetX MNXR28694

111. isoheptadecanoyl-glycerol-3-phosphate O-acyltransferase, EC 2.3.1.15
   Glycerol 3-phosphate + fa11coa, Iso-C17:0 CoA Isoheptadecanoyl-CoA → 1-isoheptadecanoyl-sn-glycerol 3-phosphate (15-methyl-hexadecanoyl, iso-C17) + Coenzyme A  (cytosol)
   Genes: g.1356.peg.2582 and g.1356.peg.494
   MetaNetX MNXR28662

112. isoheptadecanoyl-1-acylglycerol-3-phosphate O-acyltransferase, EC 2.3.1.51
   1-isoheptadecanoyl-sn-glycerol 3-phosphate (15-methyl-hexadecanoyl, iso-C17) + fa11coa, Iso-C17:0 CoA Isoheptadecanoyl-CoA → Coenzyme A + 1,2-diisoheptadecanoyl-sn-glycerol 3-phosphate (15-methyl-hexadecanoyl, iso-C17)  (cytosol)
   Genes: g.1356.peg.1081 or g.1356.peg.10
   MetaNetX MNXR28672

113. isoheptadecanoyl-phosphatidate cytidylyltransferase, EC 2.7.7.41
   CTP + proton + 1,2-diisoheptadecanoyl-sn-glycerol 3-phosphate (15-methyl-hexadecanoyl, iso-C17) → CDP-1,2-diisoheptadecanoylglycerol (15-methyl-hexadecanoyl, iso-C17) + Diphosphate  (cytosol)
   Genes: g.1356.peg.2249
   MetaNetX MNXR80501

114. isoheptadecanoyl-CDPdiacylglycerolsn-glycerol-3-phosphate 3-phosphatidyltransferase, EC 2.7.8.5
   CDP-1,2-diisoheptadecanoylglycerol (15-methyl-hexadecanoyl, iso-C17) + Glycerol 3-phosphate → CMP + proton + Phosphatidylglycerophosphate (15-methyl-hexadecanoyl, iso-C17)  (cytosol)
   Genes: g.1356.peg.2538 or g.1356.peg.1274
   MetaNetX MNXR28716

115. isoheptadecanoyl-Phosphatidylglycerophosphate phosphohydrolase, EC 3.1.3.27
   Water + Phosphatidylglycerophosphate (15-methyl-hexadecanoyl, iso-C17) → Phosphatidylglycerol (15-methyl-hexadecanoyl, iso-C17) + hydrogenphosphate  (cytosol)
   MetaNetX MNXR28722

116. isoheptadecanoyl-CDPdiacylglycerol-serine O-phosphatidyltransferase, EC 2.7.8.8
   CDP-1,2-diisoheptadecanoylglycerol (15-methyl-hexadecanoyl, iso-C17) + L-serine → CMP + proton + Phosphatidylserine (15-methyl-hexadecanoyl, iso-C17)  (cytosol)
   Genes: g.1356.peg.1503
   MetaNetX MNXR28683

117. isoheptadecanoyl-phosphatidylserine decarboxylase, EC 4.1.1.65
   proton + Phosphatidylserine (15-methyl-hexadecanoyl, iso-C17) → Carbon dioxide + Phosphatidylethanolamine (15-methyl-hexadecanoyl, iso-C17)  (cytosol)
   Genes: g.1356.peg.1423
   MetaNetX MNXR28689

118. isoheptadecanoyl-phosphatidic acid phosphatase, EC 3.1.3.4
   Water + 1,2-diisoheptadecanoyl-sn-glycerol 3-phosphate (15-methyl-hexadecanoyl, iso-C17) → 1,2-Diisoheptadecanoyl-sn-glycerol + hydrogenphosphate  (cytosol)
   MetaNetX MNXR28695

119. isoheptadecanoyl-Diacylglycerol kinase, EC 2.7.1.107
   1,2-Diisoheptadecanoyl-sn-glycerol + ATP → ADP + proton + 1,2-diisoheptadecanoyl-sn-glycerol 3-phosphate (15-methyl-hexadecanoyl, iso-C17)  (cytosol)
   Genes: g.1356.peg.1461
   MetaNetX MNXR28710

120. glycerol-3-phosphate cytidylyltransferase, EC 2.7.7.39
   CTP + Glycerol 3-phosphate + proton → CDPglycerol + Diphosphate  (cytosol)
   MetaNetX MNXR99874

121. Glycerol-3-Phosphate Dehydrogenase (NAD), EC 1.1.1.94
   Glycerol 3-phosphate + Nicotinamide adenine dinucleotide ⇌ Dihydroxyacetone phosphate + proton + Nicotinamide adenine dinucleotide - reduced  (cytosol)
   Genes: g.1356.peg.2862 or g.1356.peg.2862
   MetaNetX MNXR2438

122. glycerol-3-phosphate dehydrogenase (NADP), EC 1.1.1.94
   Glycerol 3-phosphate + Nicotinamide adenine dinucleotide phosphate → Dihydroxyacetone phosphate + proton + Nicotinamide adenine dinucleotide phosphate - reduced  (cytosol)
   Genes: g.1356.peg.2862 or g.1356.peg.2862
   Rhea 11099; KEGG R00844; MetaNetX MNXR99877

123. glycerol 3 phosphate dehydrogenase FAD irreversible
   Flavin adenine dinucleotide oxidized + Glycerol 3-phosphate → Dihydroxyacetone phosphate + Flavin adenine dinucleotide reduced  (cytosol)
   Genes: g.1356.peg.1134

124. Phosphatidylserine syntase (n-C18:0), EC 2.7.8.8
   CDP-1,2-dioctadecanoylglycerol + L-serine → CMP + proton + phosphatidylserine (dioctadecanoyl, n-C18:0)  (cytosol)
   Genes: g.1356.peg.1503
   MetaNetX MNXR69817

125. Phosphatidylserine decarboxylase (n-C18:0), EC 4.1.1.65
   proton + phosphatidylserine (dioctadecanoyl, n-C18:0) → Carbon dioxide + phosphatidylethanolamine (dioctadecanoyl, n-C18:0)  (cytosol)
   Genes: g.1356.peg.1423
   MetaNetX MNXR69806

126. diacylglycerol kinase (n-C12:0), EC 2.7.1.107
   1,2-Diacyl-sn-glycerol (didodecanoyl, n-C12:0) + ATP → ADP + proton + 1,2-didodecanoyl-sn-glycerol 3-phosphate  (cytosol)
   Genes: g.1356.peg.1461
   MetaNetX MNXR94179

127. diacylglycerol kinase (n-C14:0), EC 2.7.1.107
   1,2-Diacyl-sn-glycerol (ditetradecanoyl, n-C14:0) + ATP → ADP + proton + 1,2-ditetradecanoyl-sn-glycerol 3-phosphate  (cytosol)
   Genes: g.1356.peg.1461
   MetaNetX MNXR94180

128. diacylglycerol kinase (n-C14:1), EC 2.7.1.107
   1,2-Diacyl-sn-glycerol (ditetradec-7-enoyl, n-C14:1) + ATP → ADP + proton + 1,2-ditetradec-7-enoyl-sn-glycerol 3-phosphate  (cytosol)
   Genes: g.1356.peg.1461
   MetaNetX MNXR94181

129. diacylglycerol kinase (n-C16:0), EC 2.7.1.107
   1,2-Diacyl-sn-glycerol (dihexadecanoyl, n-C16:0) + ATP → ADP + proton + 1,2-dihexadecanoyl-sn-glycerol 3-phosphate  (cytosol)
   Genes: g.1356.peg.1461
   MetaNetX MNXR82117

130. diacylglycerol kinase (n-C16:1), EC 2.7.1.107
   1,2-Diacyl-sn-glycerol (dihexadec-9-enoyl, n-C16:1) + ATP → ADP + proton + 1,2-dihexadec-9-enoyl-sn-glycerol 3-phosphate  (cytosol)
   Genes: g.1356.peg.1461
   MetaNetX MNXR94182

131. diacylglycerol kinase (n-C18:1), EC 2.7.1.107
   1,2-Diacyl-sn-glycerol (dioctadec-11-enoyl, n-C18:1) + ATP → ADP + proton + 1,2-dioctadec-11-enoyl-sn-glycerol 3-phosphate  (cytosol)
   Genes: g.1356.peg.1461
   MetaNetX MNXR94184

132. dihydroxyacetone kinase, EC 2.7.1.29
   ATP + glycerone → ADP + Dihydroxyacetone phosphate + proton  (cytosol)
   Genes: g.1356.peg.2140
   MetaNetX MNXR1537

133. Glycerophosphodiester Phosphodiesterase (Glycerophosphocholine), EC 3.1.4.2, 3.1.4.46
   sn-Glycero-3-phosphocholine + Water → Choline + Glycerol 3-phosphate + proton  (cytosol)
   Genes: g.1356.peg.7
   Rhea 16064; KEGG R01030; MetaNetX MNXR100410

134. anteisopentadecanoyl-Diacylglycerol kinase, EC 2.7.1.107
   1,2-Dianteisopentadecanoyl-sn-glycerol + ATP → ADP + proton + 1,2-dianteisopentadecanoyl-sn-glycerol 3-phosphate (12-methyl-tetradecanoyl, anteiso-C15)  (cytosol)
   Genes: g.1356.peg.1461
   MetaNetX MNXR28714

135. isohexadecanoyl-Diacylglycerol kinase, EC 2.7.1.107
   1,2-Diisohexadecanoyl-sn-glycerol + ATP → ADP + proton + 1,2-diisohexadecanoyl-sn-glycerol 3-phosphate (14-methyl-pentadecanoyl, iso-C16)  (cytosol)
   Genes: g.1356.peg.1461
   MetaNetX MNXR28715

136. isopentadecanoyl-Diacylglycerol kinase, EC 2.7.1.107
   1,2-Diisopentadecanoyl-sn-glycerol + ATP → ADP + proton + 1,2-diisopentadecanoyl-sn-glycerol 3-phosphate (13-methyl-tetradecanoyl, iso-C15)  (cytosol)
   Genes: g.1356.peg.1461
   MetaNetX MNXR28713

137. isotetradecanoyl-Diacylglycerol kinase, EC 2.7.1.107
   1,2-Diisotetradecanoyl-sn-glycerol + ATP → ADP + proton + 1,2-diisotetradecanoyl-sn-glycerol 3-phosphate (12-methyl-tridecanoyl, iso-C14)  (cytosol)
   Genes: g.1356.peg.1461
   MetaNetX MNXR28712

138. Lysophospholipase L1 (2-acylglycerophosphoethanolamine, n-C12:0), EC 3.1.1.5
   1-Acyl-sn-glycero-3-phosphoethanolamine (n-C12:0) + Water → laurate + sn-Glycero-3-phosphoethanolamine + proton  (cytosol)
   Genes: g.1356.peg.2579 or g.1356.peg.1613
   MetaNetX MNXR94194

139. Glycerophosphodiester phosphodiesterase (Glycerophosphoethanolamine), EC 3.1.4.46
   sn-Glycero-3-phosphoethanolamine + Water → Ethanolamine + Glycerol 3-phosphate + proton  (cytosol)
   Genes: g.1356.peg.7
   MetaNetX MNXR2803

140. Lysophospholipase L1 (2-acylglycerophosphoethanolamine, n-C14:0), EC 3.1.1.5
   1-Acyl-sn-glycero-3-phosphoethanolamine (n-C14:0) + Water → sn-Glycero-3-phosphoethanolamine + proton + tetradecanoate (n-C14:0)  (cytosol)
   Genes: g.1356.peg.1613 or g.1356.peg.2579
   MetaNetX MNXR3277

141. Lysophospholipase L1 (2-acylglycerophosphoethanolamine, n-C14:1), EC 3.1.1.5
   1-Acyl-sn-glycero-3-phosphoethanolamine (n-C14:1) + Water → sn-Glycero-3-phosphoethanolamine + proton + tetradecenoate (n-C14:1)  (cytosol)
   Genes: g.1356.peg.1613 or g.1356.peg.2579
   MetaNetX MNXR94195

142. Lysophospholipase L1 (2-acylglycerophosphoethanolamine, n-C16:0), EC 3.1.1.5
   1-Acyl-sn-glycero-3-phosphoethanolamine (n-C16:0) + Water → sn-Glycero-3-phosphoethanolamine + proton + Hexadecanoate (n-C16:0)  (cytosol)
   Genes: g.1356.peg.2579 or g.1356.peg.1613
   MetaNetX MNXR3279

143. Lysophospholipase L1 (2-acylglycerophosphoethanolamine, n-C16:1), EC 3.1.1.5
   1-Acyl-sn-glycero-3-phosphoethanolamine (n-C16:1) + Water → sn-Glycero-3-phosphoethanolamine + proton + Hexadecenoate (n-C16:1)  (cytosol)
   Genes: g.1356.peg.1613 or g.1356.peg.2579
   MetaNetX MNXR94196

144. Lysophospholipase L1 (2-acylglycerophosphoethanolamine, n-C18:0), EC 3.1.1.5
   1-Acyl-sn-glycero-3-phosphoethanolamine (n-C18:0) + Water → sn-Glycero-3-phosphoethanolamine + proton + octadecanoate (n-C18:0)  (cytosol)
   Genes: g.1356.peg.2579 or g.1356.peg.1613
   MetaNetX MNXR80382

145. Lysophospholipase L1 (2-acylglycerophosphoethanolamine, n-C18:1), EC 3.1.1.5
   1-Acyl-sn-glycero-3-phosphoethanolamine (n-C18:1) + Water → sn-Glycero-3-phosphoethanolamine + proton + octadecenoate (n-C18:1)  (cytosol)
   Genes: g.1356.peg.2579 or g.1356.peg.1613
   MetaNetX MNXR80383

146. Lysophospholipase L1 (2-acylglycerophosphoglycerol, n-C12:0), EC 3.1.1.5
   1-Acyl-sn-glycero-3-phosphoglycerol (n-C12:0) + Water → laurate + Glycerophosphoglycerol + proton  (cytosol)
   Genes: g.1356.peg.1613 or g.1356.peg.2579
   MetaNetX MNXR94197

147. Glycerophosphodiester phosphodiesterase (Glycerophosphoglycerol), EC 3.1.4.46
   Glycerophosphoglycerol + Water → Glycerol 3-phosphate + Glycerol + proton  (cytosol)
   Genes: g.1356.peg.7
   MetaNetX MNXR69183

148. Lysophospholipase L1 (2-acylglycerophosphoglycerol, n-C14:0), EC 3.1.1.5
   1-Acyl-sn-glycero-3-phosphoglycerol (n-C14:0) + Water → Glycerophosphoglycerol + proton + tetradecanoate (n-C14:0)  (cytosol)
   Genes: g.1356.peg.1613 or g.1356.peg.2579
   MetaNetX MNXR94198

149. Lysophospholipase L1 (2-acylglycerophosphoglycerol, n-C14:1), EC 3.1.1.5
   1-Acyl-sn-glycero-3-phosphoglycerol (n-C14:1) + Water → Glycerophosphoglycerol + proton + tetradecenoate (n-C14:1)  (cytosol)
   Genes: g.1356.peg.2579 or g.1356.peg.1613
   MetaNetX MNXR94199

150. Lysophospholipase L1 (2-acylglycerophosphoglycerol, n-C16:0), EC 3.1.1.5
   1-Acyl-sn-glycero-3-phosphoglycerol (n-C16:0) + Water → Glycerophosphoglycerol + proton + Hexadecanoate (n-C16:0)  (cytosol)
   Genes: g.1356.peg.2579 or g.1356.peg.1613
   MetaNetX MNXR94200

151. Lysophospholipase L1 (2-acylglycerophosphoglycerol, n-C16:1), EC 3.1.1.5
   1-Acyl-sn-glycero-3-phosphoglycerol (n-C16:1) + Water → Glycerophosphoglycerol + proton + Hexadecenoate (n-C16:1)  (cytosol)
   Genes: g.1356.peg.1613 or g.1356.peg.2579
   MetaNetX MNXR94201

152. Lysophospholipase L1 (2-acylglycerophosphoglycerol, n-C18:0), EC 3.1.1.5
   1-Acyl-sn-glycero-3-phosphoglycerol (n-C18:0) + Water → Glycerophosphoglycerol + proton + octadecanoate (n-C18:0)  (cytosol)
   Genes: g.1356.peg.1613 or g.1356.peg.2579
   MetaNetX MNXR94202

153. Lysophospholipase L1 (2-acylglycerophosphoglycerol, n-C18:1), EC 3.1.1.5
   1-Acyl-sn-glycero-3-phosphoglycerol (n-C18:1) + Water → Glycerophosphoglycerol + proton + octadecenoate (n-C18:1)  (cytosol)
   Genes: g.1356.peg.2579 or g.1356.peg.1613
   MetaNetX MNXR69346

154. Lysophospholipase L2 (2-acylglycerophosphotidate, n-C12:0), EC 3.1.1.5
   2-dodecanoyl-sn-glycerol 3-phosphate + Water → laurate + Glycerol 3-phosphate + 2 proton  (cytosol)
   Genes: g.1356.peg.2579 or g.1356.peg.1613
   MetaNetX MNXR69347

155. Lysophospholipase L2 (2-acylglycerophosphotidate, n-C14:0), EC 3.1.1.5
   2-tetradecanoyl-sn-glycerol 3-phosphate + Water → Glycerol 3-phosphate + 2 proton + tetradecanoate (n-C14:0)  (cytosol)
   Genes: g.1356.peg.1613 or g.1356.peg.2579
   MetaNetX MNXR69348

156. Lysophospholipase L2 (2-acylglycerophosphotidate, n-C14:1), EC 3.1.1.5
   2-tetradec-7-enoyl-sn-glycerol 3-phosphate + Water → Glycerol 3-phosphate + 2 proton + tetradecenoate (n-C14:1)  (cytosol)
   Genes: g.1356.peg.2579 or g.1356.peg.1613
   MetaNetX MNXR69349

157. Lysophospholipase L2 (2-acylglycerophosphotidate, n-C16:0), EC 3.1.1.5
   2-hexadecanoyl-sn-glycerol 3-phosphate + Water → Glycerol 3-phosphate + 2 proton + Hexadecanoate (n-C16:0)  (cytosol)
   Genes: g.1356.peg.1613 or g.1356.peg.2579
   MetaNetX MNXR83224

158. Lysophospholipase L2 (2-acylglycerophosphotidate, n-C16:1), EC 3.1.1.5
   2-hexadec-9-enoyl-sn-glycerol 3-phosphate + Water → Glycerol 3-phosphate + 2 proton + Hexadecenoate (n-C16:1)  (cytosol)
   Genes: g.1356.peg.1613 or g.1356.peg.2579
   MetaNetX MNXR80385

159. Lysophospholipase L2 (2-acylglycerophosphotidate, n-C18:0), EC 3.1.1.5
   2-octadecanoyl-sn-glycerol 3-phosphate + Water → Glycerol 3-phosphate + 2 proton + octadecanoate (n-C18:0)  (cytosol)
   Genes: g.1356.peg.1613 or g.1356.peg.2579
   MetaNetX MNXR83225

160. Lysophospholipase L2 (2-acylglycerophosphotidate, n-C18:1), EC 3.1.1.5
   2-octadec-11-enoyl-sn-glycerol 3-phosphate + Water → Glycerol 3-phosphate + 2 proton + octadecenoate (n-C18:1)  (cytosol)
   Genes: g.1356.peg.1613 or g.1356.peg.2579
   MetaNetX MNXR69352

161. Lysophospholipase L2 (2-acylglycerophosphoethanolamine, n-C12:0), EC 3.1.1.5
   2-Acyl-sn-glycero-3-phosphoethanolamine (n-C12:0) + Water → laurate + sn-Glycero-3-phosphoethanolamine + proton  (cytosol)
   Genes: g.1356.peg.1613 or g.1356.peg.2579
   MetaNetX MNXR94217

162. Lysophospholipase L2 (2-acylglycerophosphoethanolamine, n-C14:0), EC 3.1.1.5
   2-Acyl-sn-glycero-3-phosphoethanolamine (n-C14:0) + Water → sn-Glycero-3-phosphoethanolamine + proton + tetradecanoate (n-C14:0)  (cytosol)
   Genes: g.1356.peg.2579 or g.1356.peg.1613
   MetaNetX MNXR3312

163. Lysophospholipase L2 (2-acylglycerophosphoethanolamine, n-C14:1), EC 3.1.1.5
   2-Acyl-sn-glycero-3-phosphoethanolamine (n-C14:1) + Water → sn-Glycero-3-phosphoethanolamine + proton + tetradecenoate (n-C14:1)  (cytosol)
   Genes: g.1356.peg.1613 or g.1356.peg.2579
   MetaNetX MNXR94218

164. Lysophospholipase L2 (2-acylglycerophosphoethanolamine, n-C16:0), EC 3.1.1.5
   2-Acyl-sn-glycero-3-phosphoethanolamine (n-C16:0) + Water → sn-Glycero-3-phosphoethanolamine + proton + Hexadecanoate (n-C16:0)  (cytosol)
   Genes: g.1356.peg.2579 or g.1356.peg.1613
   MetaNetX MNXR69370

165. Lysophospholipase L2 (2-acylglycerophosphoethanolamine, n-C16:1), EC 3.1.1.5
   2-Acyl-sn-glycero-3-phosphoethanolamine (n-C16:1) + Water → sn-Glycero-3-phosphoethanolamine + proton + Hexadecenoate (n-C16:1)  (cytosol)
   Genes: g.1356.peg.1613 or g.1356.peg.2579
   MetaNetX MNXR94219

166. Lysophospholipase L2 (2-acylglycerophosphoethanolamine, n-C18:0), EC 3.1.1.5
   2-Acyl-sn-glycero-3-phosphoethanolamine (n-C18:0) + Water → sn-Glycero-3-phosphoethanolamine + proton + octadecanoate (n-C18:0)  (cytosol)
   Genes: g.1356.peg.2579 or g.1356.peg.1613
   MetaNetX MNXR69371

167. Lysophospholipase L2 (2-acylglycerophosphoethanolamine, n-C18:1), EC 3.1.1.5
   2-Acyl-sn-glycero-3-phosphoethanolamine (n-C18:1) + Water → sn-Glycero-3-phosphoethanolamine + proton + octadecenoate (n-C18:1)  (cytosol)
   Genes: g.1356.peg.1613 or g.1356.peg.2579
   MetaNetX MNXR94220

168. Lysophospholipase L2 (2-acylglycerophosphoglycerol, n-C12:0), EC 3.1.1.5
   2-Acyl-sn-glycero-3-phosphoglycerol (n-C12:0) + Water → laurate + Glycerophosphoglycerol + proton  (cytosol)
   Genes: g.1356.peg.1613 or g.1356.peg.2579
   MetaNetX MNXR94221

169. Lysophospholipase L2 (2-acylglycerophosphoglycerol, n-C14:0), EC 3.1.1.5
   2-Acyl-sn-glycero-3-phosphoglycerol (n-C14:0) + Water → Glycerophosphoglycerol + proton + tetradecanoate (n-C14:0)  (cytosol)
   Genes: g.1356.peg.1613 or g.1356.peg.2579
   MetaNetX MNXR94222

170. Lysophospholipase L2 (2-acylglycerophosphoglycerol, n-C14:1), EC 3.1.1.5
   2-Acyl-sn-glycero-3-phosphoglycerol (n-C14:1) + Water → Glycerophosphoglycerol + proton + tetradecenoate (n-C14:1)  (cytosol)
   Genes: g.1356.peg.2579 or g.1356.peg.1613
   MetaNetX MNXR94223

171. Lysophospholipase L2 (2-acylglycerophosphoglycerol, n-C16:0), EC 3.1.1.5
   2-Acyl-sn-glycero-3-phosphoglycerol (n-C16:0) + Water → Glycerophosphoglycerol + proton + Hexadecanoate (n-C16:0)  (cytosol)
   Genes: g.1356.peg.2579 or g.1356.peg.1613
   MetaNetX MNXR94224

172. Lysophospholipase L2 (2-acylglycerophosphoglycerol, n-C16:1), EC 3.1.1.5
   2-Acyl-sn-glycero-3-phosphoglycerol (n-C16:1) + Water → Glycerophosphoglycerol + proton + Hexadecenoate (n-C16:1)  (cytosol)
   Genes: g.1356.peg.2579 or g.1356.peg.1613
   MetaNetX MNXR94225

173. Lysophospholipase L2 (2-acylglycerophosphoglycerol, n-C18:0), EC 3.1.1.5
   2-Acyl-sn-glycero-3-phosphoglycerol (n-C18:0) + Water → Glycerophosphoglycerol + proton + octadecanoate (n-C18:0)  (cytosol)
   Genes: g.1356.peg.1613 or g.1356.peg.2579
   MetaNetX MNXR94226

174. Lysophospholipase L2 (2-acylglycerophosphoglycerol, n-C18:1), EC 3.1.1.5
   2-Acyl-sn-glycero-3-phosphoglycerol (n-C18:1) + Water → Glycerophosphoglycerol + proton + octadecenoate (n-C18:1)  (cytosol)
   Genes: g.1356.peg.1613 or g.1356.peg.2579
   MetaNetX MNXR94227

175. Phosphoethanolamine Cytidyltransferase, EC 2.7.7.14
   CTP + O-phosphonatoethanaminium(1-) + proton → CDP-ethanolamine(1-) + Diphosphate  (cytosol)
   Genes: g.1356.peg.396
   Rhea 24595; KEGG R02038; MetaNetX MNXR102498